Generic genome-scale metabolic model of Homo sapiens (QuantitativeBiology/ai-hackathon-humangem): Transport reactions (part 11 of 23)
Organism: Homo sapiens
4018 reactions and 538 genes.

1456. transport of beta-alanine and chloride (cytosol to extracellular) (MAR09602)
   beta-alanine [extracellular] + 2 chloride [extracellular] + 3 Na+ [extracellular] => beta-alanine [cytosol] + 2 chloride [cytosol] + 3 Na+ [cytosol]
   Genes: SLC6A12

1457. transport of chloride and choline (cytosol to extracellular) (MAR09620)
   chloride [extracellular] + choline [extracellular] + Na+ [extracellular] => chloride [cytosol] + choline [cytosol] + Na+ [cytosol]
   Genes: SLC5A7

1458. transport of choline (cytosol to extracellular) (MAR04954)
   choline [cytosol] <=> choline [extracellular]
   Genes: SLC44A1 or SLC22A2 or SLC44A2 or SLC44A5 or SLC44A3 or SLC22A1 or SLC22A5 or SLC44A4
   Evidence: PMID 16636297, 18632827, 8707261

1459. transport of choline (cytosol to extracellular) (MAR07734)
   choline [extracellular] + Na+ [extracellular] => choline [cytosol] + Na+ [cytosol]
   Genes: SLC5A7

1460. transport of choline (cytosol to nucleus) (MAR08361)
   choline [cytosol] <=> choline [nucleus]

1461. transport of choline (cytosol to Golgi apparatus) (MAR08524)
   choline [cytosol] <=> choline [Golgi apparatus]

1462. transport of choline (cytosol to endoplasmic reticulum) (MAR08526)
   choline [cytosol] <=> choline [endoplasmic reticulum]

1463. transport of choline (cytosol to mitochondria) (MAR08657)
   choline [cytosol] <=> choline [mitochondria]

1464. transport of taurine (cytosol to peroxisome) (MAR04986)
   taurine [cytosol] <=> taurine [peroxisome]
   Genes: SLC6A6

1465. transport of taurine (cytosol to peroxisome) (MAR05452)
   Na+ [cytosol] + taurine [cytosol] <=> Na+ [peroxisome] + taurine [peroxisome]
   Genes: SLC6A6

1466. Secretion of Taurine (MAR08995)
   taurine [cytosol] => taurine [extracellular]
   Evidence: PMID 14992263

1467. transport of taurine (cytosol to extracellular) (MAR05451)
   2 Na+ [extracellular] + taurine [extracellular] => 2 Na+ [cytosol] + taurine [cytosol]
   Genes: SLC6A6

1468. Transport of Taurine by Pat1 (MAR07589)
   H+ [extracellular] + taurine [extracellular] => H+ [cytosol] + taurine [cytosol]
   Genes: SLC36A1
   Evidence: PMID 19074966, 18195088, 18400692, 15345686, 17123464, 11416204

1469. Transport of L-Cysteate, Diffusion (MAR12112)
   L-cysteate [cytosol] => L-cysteate [mitochondria]

1470. transport of estrone 3-sulfate (cytosol to extracellular) (MAR06248)
   estrone 3-sulfate [extracellular] => estrone 3-sulfate [cytosol]
   Genes: SLCO2B1
   Evidence: PMID 12883891, 12856180, 11023036, 1554704, 18021224, 4553030, 793184, 8725559, 8781017, 12739169

1471. transport of estrone 3-sulfate (cytosol to extracellular) (MAR07946)
   estrone 3-sulfate [extracellular] + 2 Na+ [extracellular] => estrone 3-sulfate [cytosol] + 2 Na+ [cytosol]
   Genes: SLC10A1 or SLC10A2

1472. Estrone-Sulphate Transport by ABCa8 (MAR09881)
   ATP [cytosol] + estrone 3-sulfate [extracellular] + H2O [cytosol] => ADP [cytosol] + estrone 3-sulfate [cytosol] + H+ [cytosol] + Pi [cytosol]
   Genes: ABCA8

1473. transport of (S)-2-hydroxyglutarate and estrone 3-sulfate (cytosol to extracellular) (MAR11733)
   estrone 3-sulfate [extracellular] + (S)-2-hydroxyglutarate [cytosol] => estrone 3-sulfate [cytosol] + (S)-2-hydroxyglutarate [extracellular]
   Genes: SLC22A11
   Evidence: PMID 18365245

1474. Transport of (S)-2-hydroxyglutarate, sodium symport (NaDC3) (MAR20209)
   3 Na+ [extracellular] + (S)-2-hydroxyglutarate [extracellular] => 3 Na+ [cytosol] + (S)-2-hydroxyglutarate [cytosol]
   Genes: SLC13A3
   Evidence: PMID 18365245, 21264516

1475. transport of 2-aminoadipate 6-semialdehyde (cytosol to mitochondria) (MAR04738)
   2-aminoadipate 6-semialdehyde [cytosol] + L-2-aminoadipate [mitochondria] <=> 2-aminoadipate 6-semialdehyde [mitochondria] + L-2-aminoadipate [cytosol]

1476. Transport of L-2-Aminoadipate (MAR09832)
   L-2-aminoadipate [extracellular] <=> L-2-aminoadipate [cytosol]

1477. transport of acetate (cytosol to Golgi apparatus) (MAR08496)
   acetate [cytosol] <=> acetate [Golgi apparatus]
   Genes: SLC16A13

1478. transport of acetate (cytosol to peroxisome) (MAR09679)
   acetate [peroxisome] <=> acetate [cytosol]
   Genes: PXMP2
   Evidence: PMID 19352492
   Note: PXMP2 forms a non-selective pore in the peroxisomal membrane; Pxmp2-/- mice keep part of this permeability (PMID:19352492)

1479. transport of 2-hydroxybutyrate (cytosol to extracellular) (MAR08075)
   2-hydroxybutyrate [extracellular] + H+ [extracellular] => 2-hydroxybutyrate [cytosol] + H+ [cytosol]
   Genes: SLC16A7 or SLC16A3 or SLC16A1

1480. transport of decanoic acid (cytosol to extracellular) (MAR00179)
   decanoic acid [extracellular] <=> decanoic acid [cytosol]
   Genes: SLC27A6 or FABP3 or SLC27A1 or CD36 or SLC27A3 or FABP2 or FABP1 or FABP7 or FABP5 or SLC27A4 or FABP6 or FABP4 or FABP12 or FABP9
   Evidence: PMID 12856180, 12883891, 11023036, 1554704, 18021224, 4553030, 793184, 8725559, 8781017, 12739169

1481. ATP-Binding Cassette (ABC) Tcdb:3.A.1.211.1 (MAR02386), EC 1.3.1.27
   ATP [cytosol] + decanoic acid [cytosol] + H2O [cytosol] => ADP [cytosol] + decanoic acid [extracellular] + H+ [cytosol] + Pi [cytosol]
   Genes: ABCA1
   Evidence: PMID 16858612

1482. transport of heptylic acid (cytosol to extracellular) (MAR00170)
   heptylic acid [extracellular] <=> heptylic acid [cytosol]
   Genes: SLC27A6 or FABP3 or SLC27A1 or CD36 or SLC27A3 or FABP2 or FABP1 or FABP7 or FABP5 or SLC27A4 or FABP6 or FABP4 or FABP12 or FABP9

1483. transport of hexanoic acid (cytosol to extracellular) (MAR00167)
   hexanoic acid [extracellular] <=> hexanoic acid [cytosol]
   Genes: SLC27A6 or FABP3 or SLC27A1 or CD36 or SLC27A3 or FABP2 or FABP1 or FABP7 or FABP5 or SLC27A4 or FABP6 or FABP4 or FABP12 or FABP9

1484. Transport of Hexanoate (N-C6:0), Mitochondrial (MAR11290)
   hexanoic acid [mitochondria] <=> hexanoic acid [cytosol]

1485. Transport of Hexanoate (N-C6:0), Peroxisome (MAR11291)
   hexanoic acid [peroxisome] <=> hexanoic acid [cytosol]

1486. transport of nonanoic acid (cytosol to extracellular) (MAR00176)
   nonanoic acid [extracellular] <=> nonanoic acid [cytosol]
   Genes: SLC27A6 or FABP3 or SLC27A1 or CD36 or SLC27A3 or FABP2 or FABP1 or FABP7 or FABP5 or SLC27A4 or FABP6 or FABP4 or FABP12 or FABP9

1487. transport of octanoic acid (cytosol to extracellular) (MAR00173)
   octanoic acid [extracellular] <=> octanoic acid [cytosol]
   Genes: SLC27A6 or FABP3 or SLC27A1 or CD36 or SLC27A3 or FABP2 or FABP1 or FABP7 or FABP5 or SLC27A4 or FABP6 or FABP4 or FABP12 or FABP9

1488. transport of undecylic acid (cytosol to extracellular) (MAR00183)
   undecylic acid [extracellular] <=> undecylic acid [cytosol]
   Genes: SLC27A6 or FABP3 or SLC27A1 or CD36 or SLC27A3 or FABP2 or FABP1 or FABP7 or FABP5 or SLC27A4 or FABP6 or FABP4 or FABP12 or FABP9

1489. transport of valeric acid (cytosol to extracellular) (MAR00164)
   valeric acid [extracellular] <=> valeric acid [cytosol]
   Genes: FABP3 or SLC27A1 or CD36 or SLC27A3 or FABP2 or FABP1 or FABP7 or FABP5 or SLC27A4 or FABP6 or FABP4 or FABP12 or FABP9

1490. transport of cholesterol-ester pool (extracellular to lysosome) (MAR00019)
   cholesterol-ester pool [extracellular] => cholesterol-ester pool [lysosome]
   Genes: SCARB1

1491. transport of cholesterol-ester pool (lysosome to endoplasmic reticulum) (MAR03597)
   cholesterol-ester pool [lysosome] => cholesterol-ester pool [endoplasmic reticulum]

1492. transport of cholesterol-ester pool (cytosol to endoplasmic reticulum) (MAR00020)
   cholesterol-ester pool [cytosol] <=> cholesterol-ester pool [endoplasmic reticulum]

1493. 10-Formyltetrahydrofolate Mitochondrial Transport via Diffusion (MAR00038)
   10-formyl-THF [cytosol] <=> 10-formyl-THF [mitochondria]
   Evidence: PMID 11375437

1494. Cholesterol Precursor Intracellular Transport (MAR00054)
   provitamin D3 [endoplasmic reticulum] <=> provitamin D3 [cytosol]

1495. Transport of Cholesta-5, 7-Dien-3Beta-Ol, Active Transport (MAR09988), EC 3.1.1.4
   ATP [cytosol] + H2O [cytosol] + provitamin D3 [cytosol] => ADP [cytosol] + H+ [cytosol] + Pi [cytosol] + provitamin D3 [extracellular]

1496. Transport of Cholesta-5, 7-Dien-3Beta-Ol, Diffusion (MAR09989), EC 3.1.1.4
   provitamin D3 [cytosol] <=> provitamin D3 [extracellular]

1497. acetyl-CoA transport (MAR00057)
   acetyl-CoA [cytosol] <=> acetyl-CoA [endoplasmic reticulum]
   Genes: SLC33A1

1498. Fatty Acid Intracellular Transport (MAR00063)
   (7Z,10Z,13Z,16Z)-docosatetraenoyl-CoA [cytosol] <=> (7Z,10Z,13Z,16Z)-docosatetraenoyl-CoA [peroxisome]

1499. V-Type ATPase, H+ Transporting, Lysosomal (MAR00080), EC 7.1.2.2
   3 ATP [cytosol] + 7 H+ [cytosol] + 3 H2O [cytosol] => 3 ADP [cytosol] + 10 H+ [lysosome] + 3 Pi [cytosol]
   Genes: ((ATP6AP1 and ATP6V0A4 and ATP6V0E1 and ATP6V0B and ATP6V0D2 and ATP6V0C) or (ATP6AP1 and ATP6V0E1 and ATP6V0B and ATP6V0D2 and ATP6V0A2 and ATP6V0C) or (ATP6AP1 and ATP6V0A4 and ATP6V0E1 and ATP6V0B and ATP6V0D1 and ATP6V0C) or (ATP6V0A1 and ATP6AP1 and ATP6V0E1 and ATP6V0B and ATP6V0D2 and ATP6V0C) or (ATP6V0A1 and ATP6AP1 and ATP6V0E1 and ATP6V0B and ATP6V0D1 and ATP6V0C) or (ATP6AP1 and TCIRG1 and ATP6V0E1 and ATP6V0B and ATP6V0D1 and ATP6V0C) or (ATP6AP1 and ATP6V0E1 and ATP6V0B and ATP6V0D1 and ATP6V0A2 and ATP6V0C) or (ATP6AP1 and TCIRG1 and ATP6V0E1 and ATP6V0B and ATP6V0D2 and ATP6V0C)) and ((ATP6V1H and ATP6V1D and ATP6V1A and ATP6V1F and ATP6V1G1 and ATP6V1B2 and ATP6V1C1 and ATP6V1E2) or (ATP6V1H and ATP6V1D and ATP6V1A and ATP6V1B1 and ATP6V1F and ATP6V1G1 and ATP6V1C1 and ATP6V1E2) or (ATP6V1H and ATP6V1D and ATP6V1A and ATP6V1F and ATP6V1G1 and ATP6V1C2 and ATP6V1B2 and ATP6V1E2) or (ATP6V1H and ATP6V1D and ATP6V1A and ATP6V1F and ATP6V1E1 and ATP6V1G1 and ATP6V1B2 and ATP6V1C1) or (ATP6V1H and ATP6V1D and ATP6V1A and ATP6V1B1 and ATP6V1F and ATP6V1E1 and ATP6V1G1 and ATP6V1C1) or (ATP6V1H and ATP6V1D and ATP6V1A and ATP6V1F and ATP6V1B2 and ATP6V1C1 and ATP6V1G2 and ATP6V1E2) or (ATP6V1H and ATP6V1D and ATP6V1A and ATP6V1F and ATP6V1C2 and ATP6V1B2 and ATP6V1G2 and ATP6V1E2) or (ATP6V1H and ATP6V1D and ATP6V1A and ATP6V1F and ATP6V1E1 and ATP6V1B2 and ATP6V1C1 and ATP6V1G2) or (ATP6V1H and ATP6V1D and ATP6V1A and ATP6V1B1 and ATP6V1F and ATP6V1E1 and ATP6V1G3 and ATP6V1C1) or (ATP6V1H and ATP6V1D and ATP6V1A and ATP6V1F and ATP6V1C2 and ATP6V1B2 and ATP6V1G3 and ATP6V1E2) or (ATP6V1H and ATP6V1D and ATP6V1A and ATP6V1B1 and ATP6V1F and ATP6V1E1 and ATP6V1C2 and ATP6V1G2) or (ATP6V1H and ATP6V1D and ATP6V1A and ATP6V1B1 and ATP6V1F and ATP6V1C2 and ATP6V1G2 and ATP6V1E2) or (ATP6V1H and ATP6V1D and ATP6V1A and ATP6V1B1 and ATP6V1F and ATP6V1E1 and ATP6V1C1 and ATP6V1G2) or (ATP6V1H and ATP6V1D and ATP6V1A and ATP6V1F and ATP6V1B2 and ATP6V1G3 and ATP6V1C1 and ATP6V1E2) or (ATP6V1H and ATP6V1D and ATP6V1A and ATP6V1F and ATP6V1E1 and ATP6V1B2 and ATP6V1G3 and ATP6V1C1) or (ATP6V1H and ATP6V1D and ATP6V1A and ATP6V1B1 and ATP6V1F and ATP6V1C1 and ATP6V1G2 and ATP6V1E2) or (ATP6V1H and ATP6V1D and ATP6V1A and ATP6V1B1 and ATP6V1F and ATP6V1G3 and ATP6V1C1 and ATP6V1E2) or (ATP6V1H and ATP6V1D and ATP6V1A and ATP6V1F and ATP6V1E1 and ATP6V1C2 and ATP6V1B2 and ATP6V1G3) or (ATP6V1H and ATP6V1D and ATP6V1A and ATP6V1F and ATP6V1E1 and ATP6V1C2 and ATP6V1B2 and ATP6V1G2) or (ATP6V1H and ATP6V1D and ATP6V1A and ATP6V1B1 and ATP6V1F and ATP6V1E1 and ATP6V1C2 and ATP6V1G3) or (ATP6V1H and ATP6V1D and ATP6V1A and ATP6V1B1 and ATP6V1F and ATP6V1C2 and ATP6V1G3 and ATP6V1E2) or (ATP6V1H and ATP6V1D and ATP6V1A and ATP6V1B1 and ATP6V1F and ATP6V1G1 and ATP6V1C2 and ATP6V1E2) or (ATP6V1H and ATP6V1D and ATP6V1A and ATP6V1B1 and ATP6V1F and ATP6V1E1 and ATP6V1G1 and ATP6V1C2) or (ATP6V1H and ATP6V1D and ATP6V1A and ATP6V1F and ATP6V1E1 and ATP6V1G1 and ATP6V1C2 and ATP6V1B2))
   Evidence: PMID 10224039, 12628346, 33065002

1500. Beta-Tocopherol (Vit. E) Transport (MAR00098)
   Beta-Tocopherol [extracellular] => Beta-Tocopherol [cytosol]

1501. Benzoate Transport (Diffusion) (MAR00099), EC 3.5.1.6
   benzoate [extracellular] <=> benzoate [cytosol]

1502. Benzene Transporter, Endoplasmic Reticulum (MAR00100)
   benzoate [cytosol] <=> benzoate [endoplasmic reticulum]

1503. Intracellular Transport of Benzoate (MAR11297)
   benzoate [cytosol] <=> benzoate [mitochondria]

1504. Intracellular Transport (MAR00120), EC 1.1.1.197
   CDP-diacylglycerol-LD-PI pool [cytosol] <=> CDP-diacylglycerol-LD-PI pool [mitochondria]

1505. Fatty Acid Intracellular Transport (MAR00127)
   (7Z,10Z,13Z,16Z,19Z)-docosapentaenoyl-CoA [cytosol] <=> (7Z,10Z,13Z,16Z,19Z)-docosapentaenoyl-CoA [peroxisome]

1506. CO2 Nuclear Transport via Diffusion (MAR00130)
   CO2 [nucleus] <=> CO2 [cytosol]

1507. Crmp Hs Transport (MAR00136), EC 2.7.7.15
   ceramide-1P pool [cytosol] <=> ceramide-1P pool [extracellular]
   Evidence: PMID 15585321

1508. Carnitine Transport Peroxisome to Mitochondria (MAR00138)
   4,8-dimethylnonanoylcarnitine [peroxisome] <=> 4,8-dimethylnonanoylcarnitine [mitochondria]
   Evidence: PMID 12814641, 15464416

1509. Transport of Diacylglycerol, Endoplasmatic Reticulum (MAR00140), EC 3.5.4.4
   1,2-diacylglycerol-LD-TAG pool [endoplasmic reticulum] => 1,2-diacylglycerol-LD-TAG pool [cytosol]

1510. Diacylglycerol Transport (MAR00142), EC 2.7.1.107
   1,2-diacylglycerol-LD-TAG pool [extracellular] <=> 1,2-diacylglycerol-LD-TAG pool [cytosol]

1511. transport of 1,2-diacylglycerol-LD-TAG pool (cytosol to nucleus) (MAR09674)
   1,2-diacylglycerol-LD-TAG pool [nucleus] <=> 1,2-diacylglycerol-LD-TAG pool [cytosol]
   Evidence: PMID 29937227, 32530796
   Note: Lipid with no transporter: the outer nuclear membrane is continuous with the ER and joins the inner nuclear membrane at the nuclear pores, so the lipid reaches the nuclear envelope and inner nuclear membrane by lateral diffusion in this continuous membrane (PMID:29937227, PMID:32530796).

1512. transport of pentanoyl-CoA (cytosol to mitochondria) (MAR00166)
   pentanoyl-CoA [cytosol] <=> pentanoyl-CoA [mitochondria]

1513. transport of heptanoyl-CoA (cytosol to mitochondria) (MAR00172)
   heptanoyl-CoA [cytosol] <=> heptanoyl-CoA [mitochondria]

1514. transport of octanoyl-CoA (cytosol to mitochondria) (MAR00175)
   octanoyl-CoA [cytosol] <=> octanoyl-CoA [mitochondria]

1515. transport of nonanoyl-CoA (cytosol to mitochondria) (MAR00178)
   nonanoyl-CoA [cytosol] <=> nonanoyl-CoA [mitochondria]

1516. transport of decanoyl-CoA (cytosol to mitochondria) (MAR00182)
   decanoyl-CoA [cytosol] <=> decanoyl-CoA [mitochondria]

1517. transport of undecanoyl-CoA (cytosol to mitochondria) (MAR00185)
   undecanoyl-CoA [cytosol] <=> undecanoyl-CoA [mitochondria]

1518. Dihydrofolate Reversible Mitochondrial Transport (MAR00229), EC 2.8.2.2
   dihydrofolate [cytosol] <=> dihydrofolate [mitochondria]
   Evidence: PMID 11375437

1519. transport of (3R)-phytanic acid (cytosol to extracellular) (MAR00440), EC 1.14.99.1
   (3R)-phytanic acid [extracellular] <=> (3R)-phytanic acid [cytosol]

1520. transport of (3R)-phytanic acid (cytosol to peroxisome) (MAR03478)
   (3R)-phytanic acid [cytosol] => (3R)-phytanic acid [peroxisome]

1521. ATP binding cassette subfamily D ((3R)-phytanoyl-CoA) (MAR03481)
   ATP [cytosol] + 2 H2O [cytosol] + (3R)-phytanoyl-CoA [cytosol] <=> ADP [cytosol] + CoA [cytosol] + 2 H+ [cytosol] + (3R)-phytanic acid [peroxisome] + Pi [cytosol]
   Genes: ABCD3
   Evidence: PMID 24333844, 33500543

1522. transport of PI pool (cytosol to endoplasmic reticulum) (MAR00467)
   PI pool [cytosol] <=> PI pool [endoplasmic reticulum]

1523. transport of bile-PC pool (cytosol to extracellular) (MAR00470)
   ATP [cytosol] + bile-PC pool [cytosol] + H2O [cytosol] => ADP [cytosol] + bile-PC pool [extracellular] + H+ [cytosol] + Pi [cytosol]
   Genes: ABCB4
   Evidence: PMID 12663868, 16622704, 17404808

1524. transport of acyl-CoA pool (cytosol to mitochondria) (MAR00578)
   acyl-CoA pool [cytosol] => acyl-CoA pool [mitochondria]
   Evidence: PMID 1550861

1525. transport of CL pool (cytosol to mitochondria) (MAR00587)
   CL pool [cytosol] <=> CL pool [mitochondria]

1526. transport of CDP-diacylglycerol-LD-PI pool (lysosome to endoplasmic reticulum) (MAR00612)
   CDP-diacylglycerol-LD-PI pool [lysosome] => CDP-diacylglycerol-LD-PI pool [endoplasmic reticulum]

1527. transport of CDP-ethanolamine (cytosol to Golgi apparatus) (MAR00652)
   CDP-ethanolamine [cytosol] <=> CDP-ethanolamine [Golgi apparatus]

1528. transport of TAG-LD pool (cytosol to endoplasmic reticulum) (MAR00664)
   TAG-LD pool [cytosol] <=> TAG-LD pool [endoplasmic reticulum]
   Genes: DAGLA or DAGLB
   Evidence: PMID 10856719

1529. transport of GO3P (cytosol to peroxisome) (MAR00707)
   GO3P [peroxisome] => GO3P [cytosol]
   Evidence: PMID 11275267

1530. transport of CMP (cytosol to Golgi apparatus) (MAR00717)
   CMP [cytosol] <=> CMP [Golgi apparatus]

1531. transport of ceramide pool (cytosol to endoplasmic reticulum) (MAR00730)
   ceramide pool [cytosol] <=> ceramide pool [endoplasmic reticulum]
   Genes: CERT1 or VAPB or CSNK1G2 or PPM1L or PRKD1
   Evidence: PMID 10856719

1532. transport of ceramide pool (cytosol to Golgi apparatus) (MAR00731)
   ceramide pool [cytosol] => ceramide pool [Golgi apparatus]
   Genes: CERT1

1533. transport of CoA (cytosol to Golgi apparatus) (MAR00732)
   CoA [cytosol] <=> CoA [Golgi apparatus]

1534. transport of glucosylceramide pool (cytosol to endoplasmic reticulum) (MAR00768)
   glucosylceramide pool [cytosol] => glucosylceramide pool [endoplasmic reticulum]
   Genes: CERT1
   Evidence: PMID 10856719

1535. transport of glucosylceramide pool (cytosol to lysosome) (MAR00769)
   glucosylceramide pool [cytosol] <=> glucosylceramide pool [lysosome]

1536. transport of glucosylceramide pool (cytosol to extracellular) (MAR00770)
   glucosylceramide pool [cytosol] <=> glucosylceramide pool [extracellular]
   Genes: GLTP

1537. Endocytosis of Glucosylceramide (MAR12055)
   ATP [Golgi apparatus] + glucosylceramide pool [extracellular] + H2O [Golgi apparatus] => ADP [Golgi apparatus] + glucosylceramide pool [Golgi apparatus] + H+ [Golgi apparatus] + Pi [Golgi apparatus]

1538. transport of glucosylceramide pool (cytosol to Golgi apparatus) (MAR08146)
   glucosylceramide pool [cytosol] <=> glucosylceramide pool [Golgi apparatus]
   Genes: CERT1

1539. Vesicle Transport of Glucosylceramide from Golgi to Extracellular (MAR12054)
   glucosylceramide pool [Golgi apparatus] => glucosylceramide pool [extracellular]

1540. Endocytosis of Glucosylceramide (MAR12056)
   ATP [lysosome] + glucosylceramide pool [extracellular] + H2O [lysosome] => ADP [lysosome] + glucosylceramide pool [lysosome] + H+ [lysosome] + Pi [lysosome]

1541. transport of SM pool (cytosol to endoplasmic reticulum) (MAR00771)
   SM pool [cytosol] <=> SM pool [endoplasmic reticulum]

1542. transport of sphingosine-1-phosphate (cytosol to extracellular) (MAR00782)
   sphingosine-1-phosphate [cytosol] <=> sphingosine-1-phosphate [extracellular]

1543. transport of D-galactosyl-N-acylsphingosine (cytosol to lysosome) (MAR00791)
   D-galactosyl-N-acylsphingosine [cytosol] <=> D-galactosyl-N-acylsphingosine [lysosome]

1544. transport of SM pool (cytosol to lysosome) (MAR00796)
   SM pool [cytosol] <=> SM pool [lysosome]

1545. transport of SM pool (lysosome to endoplasmic reticulum) (MAR05249)
   SM pool [lysosome] => SM pool [endoplasmic reticulum]

1546. transport of sphingosine (cytosol to lysosome) (MAR00798)
   sphingosine [cytosol] <=> sphingosine [lysosome]

1547. transport of globotriaosylceramide (cytosol to lysosome) (MAR00802)
   globotriaosylceramide [cytosol] <=> globotriaosylceramide [lysosome]

1548. transport of GM1 (cytosol to lysosome) (MAR00831)
   GM1 [cytosol] <=> GM1 [lysosome]

1549. transport of psychosine (cytosol to lysosome) (MAR00913)
   psychosine [cytosol] <=> psychosine [lysosome]

1550. transport of PAPS (cytosol to lysosome) (MAR00929)
   PAPS [cytosol] <=> PAPS [lysosome]

1551. transport of 5(S)-HPETE (cytosol to mitochondria) (MAR00962)
   5(S)-HPETE [cytosol] <=> 5(S)-HPETE [mitochondria]

1552. transport of 5(S)-HETE (cytosol to endoplasmic reticulum) (MAR00966)
   5(S)-HETE [cytosol] => 5(S)-HETE [endoplasmic reticulum]

1553. transport of GSH (cytosol to endoplasmic reticulum) (MAR01035)
   GSH [cytosol] <=> GSH [endoplasmic reticulum]

1554. Lipid, Flip-Flop Intracellular Transport (MAR01051), EC 6.3.2.17
   farnesyl-PP [peroxisome] <=> farnesyl-PP [cytosol]
   Evidence: PMID 12840657

1555. Transport of Farnesyl Diphosphate into the Endoplasmic Reticulum (MAR08970)
   farnesyl-PP [cytosol] <=> farnesyl-PP [endoplasmic reticulum]
   Note: required for cholesterol synthesis in E.R.

1556. Lipid, Flip-Flop Intracellular Transport (MAR01052), EC 6.3.2.17
   farnesyl-PP [peroxisome] <=> farnesyl-PP [endoplasmic reticulum]
   Evidence: PMID 12121718, 12840657, 14713247

1557. Blood Group Intracellular Transport (MAR01056)
   Ley Glycolipid [extracellular] <=> Ley Glycolipid [cytosol]

1558. Blood Group Intracellular Transport (MAR01060)
   Ley Glycolipid [Golgi apparatus] <=> Ley Glycolipid [cytosol]

1559. transport of acetyl-CoA (cytosol to nucleus) (MAR01090)
   acetyl-CoA [cytosol] <=> acetyl-CoA [nucleus]

1560. transport of H+ (cytosol to nucleus) (MAR01095)
   H+ [cytosol] <=> H+ [nucleus]

1561. transport of 20-COOH-LTB4 (cytosol to peroxisome) (MAR01135)
   20-COOH-LTB4 [cytosol] <=> 20-COOH-LTB4 [peroxisome]

1562. transport of 5-oxo-6-trans-LTB4 (cytosol to endoplasmic reticulum) (MAR01143)
   5-oxo-6-trans-LTB4 [cytosol] <=> 5-oxo-6-trans-LTB4 [endoplasmic reticulum]

1563. transport of 5-oxo-6-trans-LTB4 (cytosol to peroxisome) (MAR01144)
   5-oxo-6-trans-LTB4 [cytosol] <=> 5-oxo-6-trans-LTB4 [peroxisome]

1564. transport of 5-oxo-6-trans-LTB4 (cytosol to mitochondria) (MAR01145)
   5-oxo-6-trans-LTB4 [cytosol] <=> 5-oxo-6-trans-LTB4 [mitochondria]

1565. transport of 3-oxo-10(R)-hydroxy-octadeca... (cytosol to peroxisome) (MAR01172)
   3-oxo-10(R)-hydroxy-octadeca-(6E,8E,12Z)-trienoate [cytosol] <=> 3-oxo-10(R)-hydroxy-octadeca-(6E,8E,12Z)-trienoate [peroxisome]

1566. transport of 3-oxo-10(R)-hydroxy-octadeca... (cytosol to mitochondria) (MAR01173)
   3-oxo-10(R)-hydroxy-octadeca-(6E,8E,12Z)-trienoate [cytosol] <=> 3-oxo-10(R)-hydroxy-octadeca-(6E,8E,12Z)-trienoate [mitochondria]

1567. transport of 5-oxo-(6E)-12-epi-LTB4 (cytosol to mitochondria) (MAR01187)
   5-oxo-(6E)-12-epi-LTB4 [cytosol] <=> 5-oxo-(6E)-12-epi-LTB4 [mitochondria]

1568. transport of 5-oxo-(6E)-12-epi-LTB4 (cytosol to peroxisome) (MAR01188)
   5-oxo-(6E)-12-epi-LTB4 [cytosol] <=> 5-oxo-(6E)-12-epi-LTB4 [peroxisome]

1569. transport of 5-oxo-(6E)-12-epi-LTB4 (cytosol to endoplasmic reticulum) (MAR01189)
   5-oxo-(6E)-12-epi-LTB4 [cytosol] <=> 5-oxo-(6E)-12-epi-LTB4 [endoplasmic reticulum]

1570. transport of 3-oxo-10(S)-hydroxy-octadeca... (cytosol to peroxisome) (MAR01214)
   3-oxo-10(S)-hydroxy-octadeca-(6E,8E,12Z)-trienoate [cytosol] <=> 3-oxo-10(S)-hydroxy-octadeca-(6E,8E,12Z)-trienoate [peroxisome]

1571. transport of 3-oxo-10(S)-hydroxy-octadeca... (cytosol to mitochondria) (MAR01215)
   3-oxo-10(S)-hydroxy-octadeca-(6E,8E,12Z)-trienoate [cytosol] <=> 3-oxo-10(S)-hydroxy-octadeca-(6E,8E,12Z)-trienoate [mitochondria]

1572. transport of 10,11-dihydro-20-trihydroxy-LTB4 (cytosol to endoplasmic reticulum) (MAR01240)
   10,11-dihydro-20-trihydroxy-LTB4 [endoplasmic reticulum] => 10,11-dihydro-20-trihydroxy-LTB4 [cytosol]

1573. transport of 20-COOH-10,11-dihydro-LTB4 (cytosol to peroxisome) (MAR01242)
   20-COOH-10,11-dihydro-LTB4 [cytosol] <=> 20-COOH-10,11-dihydro-LTB4 [peroxisome]

1574. transport of 20-COOH-10,11-dihydro-LTB4 (cytosol to mitochondria) (MAR01243)
   20-COOH-10,11-dihydro-LTB4 [cytosol] <=> 20-COOH-10,11-dihydro-LTB4 [mitochondria]

1575. transport of 20-CoA-20-oxo-LTB4 (cytosol to endoplasmic reticulum) (MAR01252)
   20-CoA-20-oxo-LTB4 [cytosol] <=> 20-CoA-20-oxo-LTB4 [endoplasmic reticulum]

1576. transport of 10,11-dihydro-LTB4-CoA (cytosol to mitochondria) (MAR01267)
   10,11-dihydro-LTB4-CoA [cytosol] => 10,11-dihydro-LTB4-CoA [mitochondria]

1577. transport of 10,11-dihydro-LTB4-CoA (cytosol to peroxisome) (MAR01268)
   10,11-dihydro-LTB4-CoA [cytosol] => 10,11-dihydro-LTB4-CoA [peroxisome]

1578. transport of 10,11-dihydro-LTB4-CoA (cytosol to endoplasmic reticulum) (MAR01269)
   10,11-dihydro-LTB4-CoA [cytosol] => 10,11-dihydro-LTB4-CoA [endoplasmic reticulum]

1579. transport of 10,11-dihydro-12-epi-LTB4 (cytosol to peroxisome) (MAR01283)
   10,11-dihydro-12-epi-LTB4 [cytosol] <=> 10,11-dihydro-12-epi-LTB4 [peroxisome]

1580. transport of 10,11-dihydro-12-epi-LTB4 (cytosol to mitochondria) (MAR01284)
   10,11-dihydro-12-epi-LTB4 [cytosol] <=> 10,11-dihydro-12-epi-LTB4 [mitochondria]

1581. Transport of Guanosine-5'-Diphosphate (MAR01369), EC 2.1.2.10
   GDP [cytosol] <=> GDP [Golgi apparatus]

1582. Secretion of L-Glycerate (MAR01385), EC 1.2.3.5
   (S)-Glycerate [cytosol] => (S)-Glycerate [extracellular]
   Evidence: PMID 9604805

1583. transport of trans-hexadec-2-enoyl-CoA (MAR01438)
   (2E)-hexadecenoyl-CoA [cytosol] <=> (2E)-hexadecenoyl-CoA [peroxisome]

1584. transport of (R)-mevalonate (cytosol to peroxisome) (MAR01443)
   (R)-mevalonate [cytosol] <=> (R)-mevalonate [peroxisome]
   Genes: SLC16A1
   Evidence: PMID 17180682

1585. hydroxymethylglutaryl-CoA reversible peroxisomal transport (MAR01447)
   HMG-CoA [cytosol] <=> HMG-CoA [peroxisome]
   Evidence: PMID 14713247

1586. 4-Hydroxyretinoic Acid Transport, Nuclear (MAR01455)
   4-hydroxy-all-trans-retinoate [cytosol] <=> 4-hydroxy-all-trans-retinoate [nucleus]
   Evidence: PMID 1503811

1587. H Transporter, Endoplasmic Reticulum (MAR01461)
   H+ [cytosol] <=> H+ [endoplasmic reticulum]

1588. H Transporter, Peroxisome (MAR01462)
   H+ [cytosol] <=> H+ [peroxisome]

1589. Hypoxanthine Faciliated Transport from Lysosome (MAR01463)
   hypoxanthine [lysosome] <=> hypoxanthine [cytosol]
   Genes: SLC29A3
   Evidence: PMID 12838422, 15701636, 2925670

1590. transport of hypoxanthine (cytosol to extracellular) (MAR04848)
   hypoxanthine [cytosol] <=> hypoxanthine [extracellular]
   Genes: SLC29A2
   Evidence: PMID 12838422, 168203, 3728675, 8438778, 12006583, 14747464, 16595656, 17187757, 17279066, 6778226, 7479738, 7419607, 1260500

1591. transport of hypoxanthine (cytosol to peroxisome) (MAR08754)
   hypoxanthine [cytosol] => hypoxanthine [peroxisome]
   Genes: PXMP2
   Evidence: PMID 19352492
   Note: PXMP2 forms a non-selective pore in the peroxisomal membrane; Pxmp2-/- mice keep part of this permeability (PMID:19352492)

1592. Transport of Inosine, Faciliated, Lysosomal (MAR01466)
   inosine [lysosome] <=> inosine [cytosol]
   Genes: SLC29A3
   Evidence: PMID 12838422, 15701636, 2925670

1593. transport of adenosine and inosine (cytosol to extracellular) (MAR04844), EC 2.3.1.85
   adenosine [cytosol] + inosine [extracellular] <=> adenosine [extracellular] + inosine [cytosol]
   Evidence: PMID 1550832, 8438778

1594. transport of adenosine (cytosol to extracellular) (MAR04845)
   adenosine [extracellular] + Na+ [extracellular] => adenosine [cytosol] + Na+ [cytosol]
   Genes: SLC28A2 or SLC28A1 or SLC28A3
   Evidence: PMID 12856181, 10772724

1595. transport of adenosine (cytosol to mitochondria) (MAR05031)
   adenosine [cytosol] <=> adenosine [mitochondria]
   Genes: SLC29A1
   Evidence: PMID 12838422, 12006583, 14747464, 16595656, 17187757, 17279066, 7479738

1596. transport of adenosine (cytosol to extracellular) (MAR05032)
   adenosine [cytosol] <=> adenosine [extracellular]
   Genes: SLC29A1 or SLC29A4 or SLC29A2
   Evidence: PMID 12838422, 12006583, 14747464, 16595656, 17187757, 17279066, 7479738

1597. transport of adenosine (cytosol to extracellular) (MAR06355)
   adenosine [extracellular] + 2 Na+ [extracellular] => adenosine [cytosol] + 2 Na+ [cytosol]
   Genes: SLC28A3
   Evidence: PMID 12856181

1598. transport of adenosine (cytosol to lysosome) (MAR07714)
   adenosine [cytosol] <=> adenosine [lysosome]
   Genes: SLC29A3

1599. Adenosine Transport Cnt3 (MAR11395)
   adenosine [extracellular] + H+ [extracellular] <=> adenosine [cytosol] + H+ [cytosol]
   Genes: SLC29A4 or SLC28A3

1600. transport of inosine (cytosol to extracellular) (MAR05042)
   inosine [cytosol] <=> inosine [extracellular]
   Genes: SLC29A1 or SLC29A2
   Evidence: PMID 12838422, 12006583, 14747464, 16595656, 17187757, 17279066, 7479738

1601. transport of inosine (cytosol to extracellular) (MAR06353)
   inosine [extracellular] + Na+ [extracellular] => inosine [cytosol] + Na+ [cytosol]
   Genes: SLC28A2 or SLC28A3
   Evidence: PMID 12856181, 10772724

1602. transport of inosine (cytosol to mitochondria) (MAR08910)
   inosine [cytosol] <=> inosine [mitochondria]
   Genes: SLC29A1

1603. Inosine Transport in via Proton Symport, Reversible (MAR11415)
   H+ [extracellular] + inosine [extracellular] <=> H+ [cytosol] + inosine [cytosol]
   Genes: SLC28A3

1604. transport of inosine (cytosol to extracellular) (MAR06357)
   inosine [extracellular] + 2 Na+ [extracellular] => inosine [cytosol] + 2 Na+ [cytosol]
   Genes: SLC28A3
   Evidence: PMID 12856181

1605. Isopentenyl Diphosphate Transport, Endoplasmatic Reticulum (MAR01469), EC 5.3.3.2
   isopentenyl-pPP [endoplasmic reticulum] <=> isopentenyl-pPP [cytosol]
   Evidence: PMID 11111079

1606. transport of isopentenyl-pPP (cytosol to peroxisome) (MAR03948)
   isopentenyl-pPP [cytosol] <=> isopentenyl-pPP [peroxisome]
   Genes: PXMP2
   Evidence: PMID 19352492
   Note: PXMP2 forms a non-selective pore in the peroxisomal membrane; Pxmp2-/- mice keep part of this permeability (PMID:19352492)

1607. Lactose Transport from Golgi to Extracellular (Via Vesicle) (MAR01476), EC 1.14.13.9
   lactose [Golgi apparatus] => lactose [extracellular]

1608. Lysophosphatidylcholine Transport (MAR01499)
   2-lysolecithin pool [extracellular] <=> 2-lysolecithin pool [cytosol]
   Evidence: PMID 9430701

1609. transport of 2-lysolecithin pool (cytosol to endoplasmic reticulum) (MAR00462)
   2-lysolecithin pool [cytosol] <=> 2-lysolecithin pool [endoplasmic reticulum]

1610. Monoacylglycerol 2 Transport (MAR01514), EC 1.2.1.5
   1-acylglycerol-3P pool [extracellular] <=> 1-acylglycerol-3P pool [cytosol]
   Evidence: PMID 10344773

1611. Sodium Transport (Uniport) (MAR01527)
   Na+ [extracellular] <=> Na+ [cytosol]
   Genes: SCN1A or SCN2A or SCN3A or SCN4A or SCN5A or SCN7A or SCN8A or SCN9A or SCN10A or SCN11A or HCN1 or HCN4 or TPCN1 or TPCN2 or NALCN or (SCNN1A and SCNN1B and SCNN1G) or SCNN1D
   Evidence: PMID 10893432, 11024018, 11034615, 12679487, 12748858, 1372904, 15546855, 2490366, 7537337, 7789985, 8063771, 8559252, 8806637, 9341168, 22573384, 26772908

1612. Sodium/Ammonium Proton Antiporter (MAR01528)
   Na+ [cytosol] + NH4+ [extracellular] <=> Na+ [extracellular] + NH4+ [cytosol]
   Genes: SLC9A3 or SLC9A1 or SLC9A2
   Evidence: PMID 10444453, 12845533, 2536298, 2581505, 7631746, 8199403, 8595899

1613. Transport of Ammonium ion via Proton Antiport (MAR01534), EC 2.7.4.6
   H+ [extracellular] + NH4+ [cytosol] <=> H+ [cytosol] + NH4+ [extracellular]
   Genes: RHAG or RHBG
   Evidence: PMID 10444453, 11024028, 12920597, 1417776, 14966114, 15284342, 8595899

1614. Transport of Ammonium ion, Nuclear (MAR01537)
   NH4+ [cytosol] <=> NH4+ [nucleus]

1615. Transport of Ammonium ion, Peroxisomal (MAR01541), EC 2.7.4.6
   NH4+ [cytosol] <=> NH4+ [peroxisome]

1616. Fatty Acid Intracellular Transport (MAR01561)
   octanoyl-CoA [cytosol] <=> octanoyl-CoA [peroxisome]

1617. 4-Oxo-Retinoic Acid Transport, Nuclear (MAR01563)
   4-oxo-all-trans-retinoate [cytosol] <=> 4-oxo-all-trans-retinoate [nucleus]
   Evidence: PMID 1503811

1618. 13-Cis-4-Oxo-Retinoic Acid Transport, Nuclear (MAR01564)
   4-oxo-13-cis-retinoate [cytosol] <=> 4-oxo-13-cis-retinoate [nucleus]
   Evidence: PMID 1503811

1619. Oxalate Transport Out of Peroxisome (MAR01566), EC 4.1.1.23
   oxalate [peroxisome] => oxalate [cytosol]
   Genes: PXMP2
   Evidence: PMID 15240345, 19352492
   Note: PXMP2 forms a non-selective pore in the peroxisomal membrane; Pxmp2-/- mice keep part of this permeability (PMID:19352492)

1620. transport of HMG-CoA (cytosol to mitochondria) (MAR01572)
   HMG-CoA [cytosol] <=> HMG-CoA [mitochondria]

1621. Phosphatidate Scramblase (MAR01579)
   phosphatidate-LD-TAG pool [cytosol] <=> phosphatidate-LD-TAG pool [endoplasmic reticulum]
   Evidence: PMID 10856717

1622. Phosphatidate Scramblase (MAR01580)
   phosphatidate-LD-TAG pool [cytosol] <=> phosphatidate-LD-TAG pool [Golgi apparatus]
   Evidence: PMID 10856717

1623. transport of phosphatidate-LD-TAG pool (cytosol to nucleus) (MAR01582)
   phosphatidate-LD-TAG pool [cytosol] <=> phosphatidate-LD-TAG pool [nucleus]
   Evidence: PMID 29937227, 32530796
   Note: Lipid with no transporter: the outer nuclear membrane is continuous with the ER and joins the inner nuclear membrane at the nuclear pores, so the lipid reaches the nuclear envelope and inner nuclear membrane by lateral diffusion in this continuous membrane (PMID:29937227, PMID:32530796).

1624. Phosphatidylcholine Flippase (MAR01583), EC 7.6.2.1
   ATP [cytosol] + H2O [cytosol] + PC-LD pool [mitochondria] => ADP [cytosol] + H+ [cytosol] + PC-LD pool [cytosol] + Pi [cytosol]
   Genes: ATP10A
   Evidence: PMID 10856717, 11353404

1625. transport of PC-LD pool (cytosol to endoplasmic reticulum) (MAR00461)
   PC-LD pool [cytosol] <=> PC-LD pool [endoplasmic reticulum]
   Genes: PCTP

1626. transport of PC-LD pool (cytosol to extracellular) (MAR00476)
   ATP [cytosol] + H2O [cytosol] + PC-LD pool [cytosol] => ADP [cytosol] + H+ [cytosol] + PC-LD pool [extracellular] + Pi [cytosol]
   Genes: ABCB4 or ABCA1
   Evidence: PMID 16858612

1627. transport of PC-LD pool (cytosol to Golgi apparatus) (MAR00734)
   PC-LD pool [cytosol] <=> PC-LD pool [Golgi apparatus]

1628. Transport of Phosphatidylcholine (MAR07158)
   PC-LD pool [cytosol] => PC-LD pool [extracellular]
   Note: https://books.google.se/books/about/Advanced_Nutrition_and_Human_Metabolism.html?id=6CBrPX8oIX8C Sareen S. Gropper, jack L. Smith, James L. Groff (2009) Wadaworth cengage learning, Advanced nutrition and human metabolism, 5th edition, page 142-148.

1629. transport of PC-LD pool (cytosol to nucleus) (MAR12096)
   PC-LD pool [cytosol] <=> PC-LD pool [nucleus]
   Evidence: PMID 29937227, 32530796
   Note: Lipid with no transporter: the outer nuclear membrane is continuous with the ER and joins the inner nuclear membrane at the nuclear pores, so the lipid reaches the nuclear envelope and inner nuclear membrane by lateral diffusion in this continuous membrane (PMID:29937227, PMID:32530796).

1630. transport of 5beta-cholestan-3alpha,7alpha,12alpha... (cytosol to mitochondria) (MAR01602)
   5beta-cholestan-3alpha,7alpha,12alpha-triol [cytosol] <=> 5beta-cholestan-3alpha,7alpha,12alpha-triol [mitochondria]
   Evidence: PMID 12543708

1631. Fatty Acid Transport via Diffusion (MAR01617), EC 1.14.99.1
   (3S)-phytanic acid [extracellular] <=> (3S)-phytanic acid [cytosol]

1632. transport of 3alpha,7alpha,12alpha... (cytosol to endoplasmic reticulum) (MAR01619), EC 6.2.1.7
   3alpha,7alpha,12alpha-trihydroxy-5beta-cholestanate [cytosol] <=> 3alpha,7alpha,12alpha-trihydroxy-5beta-cholestanate [endoplasmic reticulum]
   Genes: SLC27A5 or SLC27A2
   Evidence: PMID 12543708

1633. 3alpha,7alpha-Dihydroxy-5beta-cholestanate:CoA ligase (AMP-forming) (MAR01620), EC 6.2.1.7
   3alpha,7alpha,12alpha-trihydroxy-5beta-cholestanate [cytosol] <=> 3alpha,7alpha,12alpha-trihydroxy-5beta-cholestanate [mitochondria]
   Genes: SLC27A5 or SLC27A2
   Evidence: PMID 12543708

1634. Lipid, Flip-Flop Intracellular Transport (MAR01779), EC 2.3.1.21
   3alpha,7alpha,12alpha-trihydroxy-5beta-cholestanate [mitochondria] <=> 3alpha,7alpha,12alpha-trihydroxy-5beta-cholestanate [peroxisome]
   Evidence: PMID 12840657

1635. transport of 3alpha,7alpha,12alpha-trihydroxy-5beta... (cytosol to peroxisome) (MAR01623)
   3alpha,7alpha,12alpha-trihydroxy-5beta-cholestanate [cytosol] <=> 3alpha,7alpha,12alpha-trihydroxy-5beta-cholestanate [peroxisome]

1636. Phosphate Transport, Endoplasmic Reticulum (MAR01621)
   Pi [endoplasmic reticulum] <=> Pi [cytosol]
   Genes: SLC37A4
   Evidence: PMID 11879177

1637. transport of 3alpha,7alpha,12alpha-trihydroxy-5beta... (cytosol to peroxisome) (MAR01622)
   3alpha,7alpha,12alpha-trihydroxy-5beta-cholestanate [cytosol] + ATP [cytosol] + H2O [cytosol] => 3alpha,7alpha,12alpha-trihydroxy-5beta-cholestanate [peroxisome] + ADP [cytosol] + H+ [cytosol] + Pi [cytosol]
   Genes: ABCD3
   Evidence: PMID 17173541

1638. Phosphate Transporter, Peroxisome (MAR01626), EC 2.4.1.198
   Pi [cytosol] <=> Pi [peroxisome]
   Genes: PXMP2
   Evidence: PMID 19352492
   Note: PXMP2 forms a non-selective pore in the peroxisomal membrane; Pxmp2-/- mice keep part of this permeability (PMID:19352492)

1639. transport of 25(R)THCA-CoA (cytosol to peroxisome) (MAR01629), EC 1.14.14.139
   25(R)THCA-CoA [cytosol] <=> 25(R)THCA-CoA [peroxisome]
   Genes: CYP8B1
   Evidence: PMID 12543708

1640. transport of 25(R)THCA-CoA (cytosol to endoplasmic reticulum) (MAR01631), EC 1.14.14.139
   25(R)THCA-CoA [cytosol] <=> 25(R)THCA-CoA [endoplasmic reticulum]
   Genes: CYP8B1
   Evidence: PMID 12543708

1641. Postulated Transport Reaction (MAR02285)
   25(R)THCA-CoA [endoplasmic reticulum] + ATP [endoplasmic reticulum] + H2O [endoplasmic reticulum] => 25(R)THCA-CoA [peroxisome] + ADP [endoplasmic reticulum] + H+ [endoplasmic reticulum] + Pi [endoplasmic reticulum]
   Evidence: PMID 12543708, 17034878